Shewanella_baltica_S15_bc12_testmultiplegenomes (TheMEMOLab/SalmonMicrobialGenomeAtlas_SMGA): Pentose phosphate pathway
Organism: Shewanella baltica
17 reactions and 16 genes.
The model file names no subsystems; reactions are grouped by the subsystem or pathway that their identifiers have in BiGG, VMH, KEGG or MetaCyc, so a group may be only a fragment of its pathway.

reaction | equation | compartment | EC | gene rule | PMID
ATP D ribose 5 phosphotransferase | ATP + D-Ribose → H+ + ADP + Alpha-D-Ribose 5-phosphate | cytosol | 2.7.1.15 | Shewanella_baltica_S15_bc12__testmultiplegenomes.RAST.CDS.354 or Shewanella_baltica_S15_bc12__testmultiplegenomes.RAST.CDS.719 or Shewanella_baltica_S15_bc12__testmultiplegenomes.RAST.CDS.718 | -
ATP D ribose 5 phosphate diphosphotransferase | ATP + Alpha-D-Ribose 5-phosphate ⇌ H+ + AMP + 5-Phospho-alpha-D-ribose 1-diphosphate | cytosol | 2.7.6.1 | Shewanella_baltica_S15_bc12__testmultiplegenomes.RAST.CDS.753 | -
D ribose 5 phosphate aldose ketose isomerase | Alpha-D-Ribose 5-phosphate ⇌ D-Ribulose 5-phosphate | cytosol | 5.3.1.6 | Shewanella_baltica_S15_bc12__testmultiplegenomes.RAST.CDS.1012 | -
D Ribulose 5 phosphate 3 epimerase | D-Ribulose 5-phosphate ⇌ D-Xylulose 5-phosphate | cytosol | 5.1.3.1 | Shewanella_baltica_S15_bc12__testmultiplegenomes.RAST.CDS.265 | -
D Xylulose 5 phosphate D glyceraldehyde 3 phosphate lyase adding phosphate acetyl phosphate forming | Phosphate + D-Xylulose 5-phosphate → H2O + Acetyl phosphate + Glyceraldehyde 3-phosphate | cytosol | 4.1.2.22, 4.1.2.9 | Shewanella_baltica_S15_bc12__testmultiplegenomes.RAST.CDS.3396 | -
2 deoxy D ribose 5 phosphate acetaldehyde lyase D glyceraldehyde 3 phosphate forming | 2-Deoxy-D-ribose 5-phosphate ⇌ Acetaldehyde + Glyceraldehyde 3-phosphate | cytosol | 4.1.2.4 | Shewanella_baltica_S15_bc12__testmultiplegenomes.RAST.CDS.1091 | -
Sedoheptulose 7 phosphate D glyceraldehyde 3 phosphate glycolaldehyde transferase | Glyceraldehyde 3-phosphate + Sedoheptulose 7-phosphate ⇌ Alpha-D-Ribose 5-phosphate + D-Xylulose 5-phosphate | cytosol | 2.2.1.1 | Shewanella_baltica_S15_bc12__testmultiplegenomes.RAST.CDS.846 | -
D Ribose 1 5 phosphomutase | Alpha-D-Ribose 5-phosphate → Alpha-D-Ribose 1-phosphate | cytosol | 5.4.2.2, 5.4.2.7 | Shewanella_baltica_S15_bc12__testmultiplegenomes.RAST.CDS.1093 | -
sedoheptulose 7 phosphate D glyceraldehyde 3 phosphate glyceronetransferase | Glyceraldehyde 3-phosphate + Sedoheptulose 7-phosphate ⇌ D-Fructose 6-phosphate + D-Erythrose 4-phosphate | cytosol | 2.2.1.2 | Shewanella_baltica_S15_bc12__testmultiplegenomes.RAST.CDS.3398 | -
ATP D Gluconate 6 phosphotransferase | ATP + D-Gluconate → H+ + ADP + 6-Phospho-D-gluconate | cytosol | 2.7.1.12 | Shewanella_baltica_S15_bc12__testmultiplegenomes.RAST.CDS.287 | -
6 phospho D gluconate NADP plus 2 oxidoreductase decarboxylating | Nicotinamide adenine dinucleotide phosphate + 6-Phospho-D-gluconate → CO2 + Nicotinamide adenine dinucleotide phosphate - reduced + D-Ribulose 5-phosphate | cytosol | 1.1.1.351, 1.1.1.44 | Shewanella_baltica_S15_bc12__testmultiplegenomes.RAST.CDS.2996 or Shewanella_baltica_S15_bc12__testmultiplegenomes.RAST.CDS.2996 | -
6 Phospho D gluconate hydro lyase2 dehydro 3 deoxy 6 phospho D gluconate forming | 6-Phospho-D-gluconate → H2O + 2-Dehydro-3-deoxy-D-gluconate 6-phosphate | cytosol | 4.2.1.12 | Shewanella_baltica_S15_bc12__testmultiplegenomes.RAST.CDS.2158 | -
2 dehydro 3 deoxy D gluconate 6 phosphate D glyceraldehyde 3 phosphate lyase | 2-Dehydro-3-deoxy-D-gluconate 6-phosphate → Pyruvate + Glyceraldehyde 3-phosphate | cytosol | 4.1.2.-, 4.1.2.14 | Shewanella_baltica_S15_bc12__testmultiplegenomes.RAST.CDS.2159 | -
6 Phospho D gluconate hydro lyase2 dehydro 3 deoxy 6 phospho D gluconate forming | 6-Phospho-D-gluconate → H2O + 2-Dehydro-3-deoxy-D-galactonate 6-phosphate | cytosol | 4.2.1.12 | Shewanella_baltica_S15_bc12__testmultiplegenomes.RAST.CDS.2158 | -
6 Phospho D glucono 1 5 lactone lactonohydrolase | H2O + 6-phospho-D-glucono-1,5-lactone → H+ + 6-Phospho-D-gluconate | cytosol | 3.1.1.31 | Shewanella_baltica_S15_bc12__testmultiplegenomes.RAST.CDS.2157 | -
2 deoxy D ribose 1 phosphate 1 5 phosphomutase | 2-Deoxy-D-ribose 1-phosphate ⇌ 2-Deoxy-D-ribose 5-phosphate | cytosol | 5.4.2.7 | Shewanella_baltica_S15_bc12__testmultiplegenomes.RAST.CDS.1093 | -
R02750 | H+ + ADP + 2-Deoxy-D-ribose 5-phosphate ⇌ ATP + Deoxyribose | cytosol | 2.7.1.15 | Shewanella_baltica_S15_bc12__testmultiplegenomes.RAST.CDS.719 or Shewanella_baltica_S15_bc12__testmultiplegenomes.RAST.CDS.718 or Shewanella_baltica_S15_bc12__testmultiplegenomes.RAST.CDS.354 | -

Genes: Shewanella_baltica_S15_bc12__testmultiplegenomes.RAST.CDS.753, Shewanella_baltica_S15_bc12__testmultiplegenomes.RAST.CDS.354, Shewanella_baltica_S15_bc12__testmultiplegenomes.RAST.CDS.719, Shewanella_baltica_S15_bc12__testmultiplegenomes.RAST.CDS.718, Shewanella_baltica_S15_bc12__testmultiplegenomes.RAST.CDS.1012, Shewanella_baltica_S15_bc12__testmultiplegenomes.RAST.CDS.1093, Shewanella_baltica_S15_bc12__testmultiplegenomes.RAST.CDS.1091, Shewanella_baltica_S15_bc12__testmultiplegenomes.RAST.CDS.2996, Shewanella_baltica_S15_bc12__testmultiplegenomes.RAST.CDS.265, Shewanella_baltica_S15_bc12__testmultiplegenomes.RAST.CDS.3396, Shewanella_baltica_S15_bc12__testmultiplegenomes.RAST.CDS.846, Shewanella_baltica_S15_bc12__testmultiplegenomes.RAST.CDS.287, Shewanella_baltica_S15_bc12__testmultiplegenomes.RAST.CDS.3398, Shewanella_baltica_S15_bc12__testmultiplegenomes.RAST.CDS.2157, Shewanella_baltica_S15_bc12__testmultiplegenomes.RAST.CDS.2158, Shewanella_baltica_S15_bc12__testmultiplegenomes.RAST.CDS.2159